Pyrimidine catabolism in Lactobacillus rhamnosus LMS2 1
Subsystem of AGORA2 Lactobacillus rhamnosus LMS2 1, a genome-scale metabolic model of Lactobacillus rhamnosus LMS2 1, version 2.01. It holds 6 reactions and 5 genes.
Reactions are grouped by the subsystem they have in other AGORA2 strains.

- dCMP + H2O + H+ -> dUMP + Ammonium in the cytoplasm. dCMP deaminase irreversible, encoded by 525361.3.peg.436.
- Deoxycytidine + H2O + H+ -> Deoxyuridine + Ammonium in the cytoplasm. Deoxycytidine Deaminase (EC 3.5.4.5), encoded by 525361.3.peg.498. Rhea 13436; KEGG R02485; MetaNetX MNXR97207.
- dUTP + H2O -> dUMP + H+ + Diphosphate in the cytoplasm. DUTP Diphosphatase (EC 3.6.1.-, 3.6.1.23, 3.6.1.9), encoded by 525361.3.peg.2671. Rhea 10251; KEGG R02100; MetaNetX MNXR97822.
- Cytidine + H2O + H+ -> Ammonium + Uridine in the cytoplasm. Cytidine Deaminase (EC 3.5.4.5), encoded by 525361.3.peg.498. Rhea 16072; KEGG R01878; MetaNetX MNXR97039.
- phosphate + Uridine <-> alpha-D-Ribose 1-phosphate + uracil in the cytoplasm. Pyrimidine-Nucleoside Phosphorylase (Uracil) (EC 2.4.2.2, 2.4.2.3), encoded by 525361.3.peg.2654 or 525361.3.peg.2798. Rhea 24391; KEGG R01876; MetaNetX MNXR103377.
- cytosine + alpha-D-Ribose 1-phosphate <-> Cytidine + phosphate in the cytoplasm. pyrimidine nucleoside phosphorylase cytosine (EC 2.4.2.2), encoded by 525361.3.peg.2798. MetaNetX MNXR4547.

Genes: 525361.3.peg.498, 525361.3.peg.436, 525361.3.peg.2671, 525361.3.peg.2798, 525361.3.peg.2654